Lipopolysaccharide Biosynthesis / Recycling in Salinispora tropica CNB-440
Subsystem of KBase model GCF_000016425.1, a genome-scale metabolic model of Salinispora tropica CNB-440. It holds 10 reactions.
The model file names no subsystems; reactions are grouped by the subsystem or pathway that their identifiers have in BiGG, VMH, KEGG or MetaCyc, so a group may be only a fragment of its pathway.

reaction | equation | compartment | EC | gene rule | PMID
LPS heptose kinase I (LPS core synthesis) | ATP + heptosyl-heptosyl-kdo2-lipidA → ADP + 4 H+ + phospho-heptosyl-heptosyl-kdo2-lipidA | cytosol | - | - | -
heptosyltransferase III (LPS core synthesis) | ADP-L-glycero-D-manno-heptose + phospho-heptosyl-heptosyl-kdo2-lipidA → ADP + heptosyl-phospho-heptosyl-heptosyl-kdo2-lipidA | cytosol | - | - | -
LPS heptose kinase II (LPS core synthesis) | ATP + heptosyl-phospho-heptosyl-heptosyl-kdo2-lipidA → ADP + H+ + phospho-heptosyl-phospho-heptosyl-heptosyl-kdo2-lipidA | cytosol | - | - | -
3-deoxy-D-manno-octulosonic acid transferase III (LPS core biosynthesis) | CMP-KDO + phospho-heptosyl-phospho-heptosyl-heptosyl-kdo2-lipidA → CMP + H+ + kdo-phospho-heptosyl-phospho-heptosyl-heptosyl-kdo2-lipidA | cytosol | - | - | -
rhamnosyltransferase I (LPS core biosynthesis) | 4 H+ + dTDP-rhamnose + kdo-phospho-heptosyl-phospho-heptosyl-heptosyl-kdo2-lipidA → dTDP + inner core oligosaccharide lipid A | cytosol | - | - | -
glucosyltransferase I (LPS core synthesis) | UDP-glucose + inner core oligosaccharide lipid A → UDP + 4 H+ + glucosyl-inner core oligosaccharide lipid A | cytosol | - | - | -
galactosyltransferase I (LPS core synthesis) | UDP-glucose + glucosyl-inner core oligosaccharide lipid A → UDP + galactosyl-glucosyl-inner core oligosaccharide lipid A | cytosol | - | - | -
glucosyltransferase II (LPS core synthesis) | UDP-glucose + galactosyl-glucosyl-inner core oligosaccharide lipid A → UDP + glucosyl-galactosyl-glucosyl-inner core oligosaccharide lipid A | cytosol | - | - | -
glucosyltransferase III (LPS core synthesis) | UDP-glucose + glucosyl-galactosyl-glucosyl-inner core oligosaccharide lipid A → UDP + glucosyl-glucosyl-galactosyl-glucosyl-inner core oligosaccharide lipid A | cytosol | - | - | -
heptosyltransferase IV (LPS core synthesis) | ADP-L-glycero-D-manno-heptose + glucosyl-glucosyl-galactosyl-glucosyl-inner core oligosaccharide lipid A → ADP + core oligosaccharide lipid A | cytosol | - | - | -